One subsystem of AGORA2 Proteus mirabilis HI4320, a genome-scale metabolic model of Proteus mirabilis HI4320, version 2.01: 16 reactions and 15 genes.
Reactions are grouped by the subsystem they have in other AGORA2 strains.

1. N-Acetylneuraminate lyase, EC 4.1.3.3
   N-acetylneuraminate => N-acetyl-D-mannosamine + Pyruvate  (cytoplasm)
   Genes: PMI_RS14700 or PMI_RS14700 or PMI_RS14700 or PMI_RS14700

2. N-Acetyl-D-Mannosamine Kinase, EC 2.7.1.60
   N-acetyl-D-mannosamine + ATP => N-acetyl-D-mannosamine 6-phosphate(2-) + ADP + H+  (cytoplasm)
   Genes: nanK or PMI_RS14705 or nanK

3. N-acetylmannosamine 6-phosphate epimerase, EC 5.1.3.9
   N-acetyl-D-mannosamine 6-phosphate(2-) <=> N-acetyl-D-glucosamine 6-phosphate(2-)  (cytoplasm)
   Genes: PMI_RS14725 or PMI_RS14725

4. Phosphoacetylglucosamine Mutase, EC 5.4.2.3
   N-acetyl-D-glucosamine 6-phosphate(2-) <=> N-Acetyl-D-glucosamine 1-phosphate  (cytoplasm)
   Genes: deoB or deoB

5. UDP-N-Acetylglucosamine Diphosphorylase, EC 2.7.7.23
   N-Acetyl-D-glucosamine 1-phosphate + H+ + UTP => Diphosphate + UDP-N-acetyl-alpha-D-glucosamine(2-)  (cytoplasm)
   Genes: 529507.6.2997_5_4.peg

6. UDP-N-acetylglucosamine 2-epimerase, EC 5.1.3.14
   UDP-N-acetyl-alpha-D-glucosamine(2-) <=> UDP-N-acetyl-D-mannosamine  (cytoplasm)
   Genes: wecB or wecB

7. UDP-N-acetyl-D-mannosamine oxidoreductase, EC 1.1.1.336
   H2O + 2 NAD+ + UDP-N-acetyl-D-mannosamine => 3 H+ + 2 NADH + UDP-N-acetyl-D-mannosaminouronate  (cytoplasm)
   Genes: wecC or wecC

8. UDP-N-acetyl-D-glucosamine 2-epimerase (Hydrolysis), EC 3.2.1.183, 5.1.3.14, 5.1.3.7
   H2O + UDP-N-acetyl-alpha-D-glucosamine(2-) <=> N-acetyl-D-mannosamine + H+ + UDP  (cytoplasm)
   Genes: wecB or wecB

9. UDP-N-Acetylglucosamine 4-Epimerase, EC 5.1.3.7
   UDP-N-acetyl-alpha-D-glucosamine(2-) <=> UDP-N-acetyl-D-galactosamine(2-)  (cytoplasm)
   Genes: galE or galE

10. UDP-N-acetylglucosamine acyltransferase, EC 2.3.1.129
   (R)-3-Hydroxytetradecanoyl-[acyl-carrier protein] + UDP-N-acetyl-alpha-D-glucosamine(2-) <=> acyl carrier protein + UDP-3-O-(3-hydroxytetradecanoyl)-N-acetylglucosamine  (cytoplasm)
   Genes: lpxA or lpxA

11. UDP-N-acetylglucosamine 1-carboxyvinyltransferase (EC 2.5.1.7)
   Phosphoenolpyruvate + UDP-N-acetyl-alpha-D-glucosamine(2-) <=> phosphate + UDP-N-acetyl-3-O-(1-carboxyvinyl)-D-glucosamine  (cytoplasm)
   Genes: murA or murA

12. N-Acetylglucosamine-6-Phosphate Deacetylase, EC 3.5.1.25
   N-acetyl-D-glucosamine 6-phosphate(2-) + H2O => Acetate + D-Glucosamine 6-phosphate  (cytoplasm)
   Genes: nagA or nagA or nagA

13. Glucosamine-6-Phosphate Deaminase, EC 3.5.99.6
   D-Glucosamine 6-phosphate + H2O => D-Fructose 6-phosphate + Ammonium  (cytoplasm)
   Genes: nagB or nagB

14. Glutamine-Fructose-6-Phosphate Transaminase, EC 2.6.1.16
   D-Fructose 6-phosphate + L-glutamine => D-Glucosamine 6-phosphate + L-glutamate  (cytoplasm)
   Genes: 529507.6.2998.peg

15. Hexosaminidase, EC 3.2.1.52
   N,N-diacetylchitobiose + H2O <=> 2 N-acetyl-D-glucosamine  (cytoplasm)
   Genes: nagZ

16. UDPglucosamine 4-epimerase
   UDP-glucosamine <=> UDP-galactosamine  (cytoplasm)
   Genes: galE or galE

Subsystem: Aminosugar metabolism